One subsystem of 1033744.3 (emmamglass/ProbioticsAndWomensHealth), a genome-scale metabolic model of Peptoniphilus senegalensis JC140: 15 reactions and 20 genes.
The model file names no subsystems; reactions are grouped by the subsystem or pathway that their identifiers have in BiGG, VMH, KEGG or MetaCyc, so a group may be only a fragment of its pathway.
The model names genes by KEGG entries, such as aman:B6F84_06385. These are probably homologs, not this organism's own genes.

1. Enzyme N6-(Dihydrolipoyl)Lysine:Nad+ Oxidoreductase; Dihydrolipoyl Dehydrogenase, EC 1.8.1.4
   Dihydrolipoamide-E + NAD <-> Enzyme N6-(lipoyl)lysine + NADH + H+  (cytosol)
   Genes: aman:B6F84_06385

2. 2-Phospho-D-glycerate 2,3-phosphomutase, EC 5.4.2.1, 5.4.2.11, 5.4.2.12
   3-Phosphoglycerate <-> 2-Phospho-D-glycerate  (cytosol)
   Genes: phar:NCTC13077_00509 or lsp:Bsph_2678

3. 14-3-2-protein, EC 4.2.1.11
   2-Phospho-D-glycerate <-> H2O + Phosphoenolpyruvate  (cytosol)
   Genes: phar:NCTC13077_00510

4. ATP:pyruvate 2-O-phosphotransferase, EC 2.7.1.40
   ADP + Phosphoenolpyruvate + H+ <-> ATP + Pyruvate  (cytosol)
   Genes: phar:NCTC13077_01209

5. pyruvate synthase, EC 1.2.7.-, 1.2.7.1
   CoA + Pyruvate + 2 Oxidizedferredoxin <-> CO2 + Acetyl-CoA + H+ + 2 Reducedferredoxin  (cytosol)
   Genes: phar:NCTC13077_00701 or spoa:EQM13_13930 or piv:NCTC13079_00396

6. (S)-Lactate:NAD+ oxidoreductase, EC 1.1.1.27
   L-Lactate + NAD <-> NADH + Pyruvate + H+  (cytosol)
   Genes: eav:EH197_12200

7. Phosphoglucomutase, EC 5.4.2.2, 5.4.2.5
   Glucose-1-phosphate <-> D-glucose-6-phosphate  (cytosol)
   Genes: phar:NCTC13077_00909 or scou:SCORR_v1c07590

8. Aldehyde Dehydrogenase, Putative (Aldh), EC 1.2.1.3, 1.2.1.5
   H2O + NAD + Acetaldehyde <-> NADH + Acetate + 2 H+  (cytosol)
   Genes: phar:NCTC13077_00186

9. Acetyl-Coa Synthetase, EC 6.2.1.1
   ATP + CoA + Acetate -> PPi + AMP + Acetyl-CoA + H+  (cytosol)
   Genes: thb:N186_05780 or msv:Mesil_1587

10. 3-PGK, EC 2.7.2.3
   ATP + 3-Phosphoglycerate <-> ADP + 1,3-Bisphospho-D-glycerate  (cytosol)
   Genes: pmic:NW74_03500

11. 3-phosphoglyceraldehyde dehydrogenase, EC 1.2.1.12, 1.2.1.59
   Glyceraldehyde3-phosphate + NAD + Phosphate <-> 1,3-Bisphospho-D-glycerate + NADH + H+  (cytosol)
   Genes: phar:NCTC13077_00142

12. 1,6-Diphosphofructose aldolase, EC 4.1.2.13
   1,6-di-O-phosphonato-beta-D-fructofuranose <-> Glycerone-phosphate + Glyceraldehyde3-phosphate  (cytosol)
   Genes: phar:NCTC13077_01373

13. Triosephosphate Isomerase, EC 5.3.1.1
   Glyceraldehyde3-phosphate <-> Glycerone-phosphate  (cytosol)
   Genes: phar:NCTC13077_00508

14. D-fructose 1,6-diphosphatase, EC 3.1.3.11
   H2O + 1,6-di-O-phosphonato-beta-D-fructofuranose <-> Phosphate + 6-O-phosphonato-beta-D-fructofuranose  (cytosol)
   Genes: phar:NCTC13077_00831

15. 6-phosphofructokinase, EC 2.7.1.11
   ATP + 6-O-phosphonato-beta-D-fructofuranose <-> ADP + H+ + 1,6-di-O-phosphonato-beta-D-fructofuranose  (cytosol)
   Genes: phar:NCTC13077_01210

Genes: phar:NCTC13077_00701, spoa:EQM13_13930, piv:NCTC13079_00396, phar:NCTC13077_00142, phar:NCTC13077_01373, aman:B6F84_06385, phar:NCTC13077_00509, lsp:Bsph_2678, eav:EH197_12200, phar:NCTC13077_00909, scou:SCORR_v1c07590, phar:NCTC13077_00186, thb:N186_05780, msv:Mesil_1587, phar:NCTC13077_00508, phar:NCTC13077_01209, pmic:NW74_03500, phar:NCTC13077_00831, phar:NCTC13077_01210, phar:NCTC13077_00510

Subsystem: Glycolysis / Gluconeogenesis